Arginine and proline metabolism in Gardnerella vaginalis
Subsystem of 2702.179 (emmamglass/Gardnerella_Pangenome), a genome-scale metabolic model of Gardnerella vaginalis. It holds 15 reactions and 12 genes.
The model file names no subsystems; reactions are grouped by the subsystem or pathway that their identifiers have in BiGG, VMH, KEGG or MetaCyc, so a group may be only a fragment of its pathway.
Identifiers like bac:BamMC406_5161 are KEGG genes, often of other species, which seem to stand in for this genome's matching genes.

- O2 + gamma-L-Glutamylputrescine + H2O => gamma-glutamyl-gamma-butyraldehyde + NH3 + H2O2 in the cytosol. rxn05124 (EC 1.4.3.-, 1.4.3.M3), encoded by bac:BamMC406_5161.
- 4-Guanidinobutanamide + H2O => 4-Guanidinobutanoate + NH3 in the cytosol. 4-Guanidinobutanamide amidohydrolase (EC 3.5.1.4), encoded by vei:Veis_0353 or lagg:B0E33_10030.
- trans-4-Hydroxy-L-proline + NAD <=> 3-Hydroxy-L-1-pyrroline-5-carboxylate + NADH + 2 H+ in the cytosol. HPROa (EC 1.5.1.2), encoded by gva:HMPREF0424_0647.
- NADP + trans-4-Hydroxy-L-proline <=> NADPH + 2 H+ + 3-Hydroxy-L-1-pyrroline-5-carboxylate in the cytosol. L-hydroxyproline dehydrogenase (NADP) (EC 1.5.1.2), encoded by gva:HMPREF0424_0647.
- (2S,4R)-2-amino-4-hydroxypentanedioate + 2-Oxoglutarate <=> (2R)-2-hydroxy-4-oxopentanedioate + L-Glutamate in the cytosol. L-erythro-4-Hydroxyglutamate:2-oxoglutarate aminotransferase (EC 2.6.1.1, 2.6.1.23), encoded by gva:HMPREF0424_1220.
- ATP + L-Glutamate <=> ADP + L-Glutamyl 5-phosphate in the cytosol. ATP-L-glutamate 5-phosphotransferase (EC 2.7.2.11), encoded by gva:HMPREF0424_1221.
- L-Glutamyl 5-phosphate + NADPH + H+ => L-Glutamate5-semialdehyde + NADP + Phosphate in the cytosol. Glutamate-5-Semialdehyde Dehydrogenase, Glyoxysome (EC 1.2.1.41), encoded by gva:HMPREF0424_1018.
- Acetyl-CoA + Putrescine => N-Acetylputrescine + CoA + H+ in the cytosol. Acetyl-Coa:Putrescine N-Acetyltransferase (EC 2.3.1.57), encoded by vmi:AL543_00640.
- L-Arginine + H2O <=> Ornithine + Urea in the cytosol. L-Arginine amidinohydrolase (EC 3.5.3.1), no gene assigned.
- Ornithine => L-Proline + NH3 in the cytosol. L-Ornithine Ammonia-Lyase (Cyclizing; L-Proline-Forming) (EC 4.3.1.12), encoded by car:cauri_1343.
- L-Proline => D-Proline in the cytosol. Proline Racemase (EC 5.1.1.4), encoded by hdi:HDIA_0807.
- NADP + L-Proline <=> 1-Pyrroline-5-carboxylate + NADPH + 2 H+ in the cytosol. 1-pyrroline-5-carboxylate reductase (EC 1.5.1.2), encoded by gva:HMPREF0424_0647.
- NAD + L-Proline <=> NADH + 2 H+ + 1-Pyrroline-5-carboxylate in the cytosol. 1-pyrroline-5-carboxylate reductase (EC 1.5.1.2), encoded by gva:HMPREF0424_0647.
- L-Proline => H2O in the cytosol. rxn05776 (EC 3.4.11.5), encoded by rsa:RSal33209_1811.
- Ornithine + Carbamoylphosphate => Phosphate + H+ + Citrulline in the cytosol. Carbamoyl-phosphate:L-ornithine carbamoyltransferase (EC 2.1.3.3), encoded by stq:Spith_0607.